Organism: Bos taurus
Category: Metabolite Pathway / Metabolic
Propagated by homology from SMP0018556

## Reactions among these elements
1. Dihydroxyacetone phosphate + NADH => Glycerol 3-phosphate + NAD; enzyme: Glycerol-3-phosphate dehydrogenase [NAD(+)], cytoplasmic (GPD1)
2. Stearoyl-CoA + Glycerol 3-phosphate => Coenzyme A + LysoPA(18:0/0:0); enzyme: Glycerol-3-phosphate acyltransferase (GNPAT), glycerol-3-phosphate acyltransferase
3. LysoPA(18:0/0:0) + Nervonoyl-CoA => Coenzyme A + PA(18:0/24:1(15Z)); enzyme: 1-Acyl-sn-glycerol-3-phosphate acyltransferase (AGPAT1)
4. PA(18:0/24:1(15Z)) + Water => DG(18:0/24:1(15Z)/0:0) + Phosphate; enzyme: Phosphatidate phosphatase
5. DG(18:0/24:1(15Z)/0:0) + Stearoyl-CoA => TG(18:0/24:1(15Z)/18:0) + Coenzyme A; enzyme: Diacylglycerol O-acyltransferase

## Proteins
Glycerol-3-phosphate dehydrogenase [NAD(+)], cytoplasmic (GPD1, Q5EA88)

## Metabolites
Coenzyme A; DG(18:0/24:1(15Z)/0:0); Dihydroxyacetone phosphate; Glycerol 3-phosphate; Hydrogen Ion; LysoPA(18:0/0:0); NAD; NADH; Nervonoyl-CoA; PA(18:0/24:1(15Z)); Phosphate; Stearoyl-CoA; TG(18:0/24:1(15Z)/18:0); Water

## Description
A triglyceride (TG, triacylglycerol, TAG, or triacylglyceride) is an ester derived from glycerol and three fatty acids. Triglycerides are the main constituents of body fat in humans and other animals, as well as vegetable fat. They are also present in the blood to enable the bidirectional transference of adipose fat and blood glucose from the liver, and are a major component of human skin oils. (Wikipedia) De novo biosynthesis of triglycerides is also known as the phosphatidic acid pathway, and it is mainly associated with the liver and adipose tissue. All membrane-localized enzymes are coloured dark green in the image. First, dihydroxyacetone phosphate (or glycerone phosphate) from glycolysis is used by the cytosolic enzyme glycerol-3-phosphate dehydrogenase [NAD(+)] to synthesize sn-glycerol 3-phosphate. Second, the mitochondrial outer membrane enzyme glycerol-3-phosphate acyltransferase esterifies an acyl-group to the sn-1 position of sn-glycerol 3-phosphate to form 1-acyl-sn-glycerol 3-phosphate (lysophosphatidic acid or LPA). The next three steps are localized to the endoplasmic reticulum membrane. The enzyme 1-acyl-sn-glycerol-3-phosphate acyltransferase converts LPA into phosphatidic acid (1,2-diacyl-sn-glycerol 3-phosphate) by esterifying an acyl-group to the sn-2 position of the glycerol backbone. Next, magnesium-dependent phosphatidate phosphatase catalyzes the conversion of phosphatidic acid into diacylglycerol. Last, the enzyme diacylglycerol O-acyltransferase synthesizes triacylglycerol from diacylglycerol and a fatty acyl-CoA.

## References
PMID 16305752, PMID 16276094, PMID 11860120, PMID 19393038, PMID 11827942, PMID 12077321

Pathway: De Novo Triacylglycerol Biosynthesis TG(18:0/24:1(15Z)/18:0) (SMP0152365)